One subsystem of Path2Models BMID000000142440, a genome-scale metabolic model of Helicobacter pylori Aklavik86: 2 reactions and 1 gene.
The model assigns no subsystems; reactions are grouped by the KEGG pathway of their KEGG reaction, so a group may be only a fragment of its pathway. Arrows are two-way because the pipeline did not curate directions.

1. butanoyl-CoA:acetyl-CoA C-butanoyltransferase, EC 2.3.1.155, 2.3.1.16, 2.3.1.9
   CoA + 3-oxohexanoyl-CoA <-> acetyl-CoA(4-) + butanoyl-CoA  (intracellular)
   Genes: HPAKL86_03635

2. Acetyl-CoA:acetyl-CoA C-acetyltransferase, EC 2.3.1.16, 2.3.1.9
   CoA + acetoacetyl-CoA(4-) <-> 2 acetyl-CoA(4-)  (intracellular)
   Genes: HPAKL86_03635

Subsystem: Fatty acid degradation